De Novo Triacylglycerol Biosynthesis TG(15:0/20:3(8Z,11Z,14Z)/22:1(13Z)) (SMP0073785, PW074801)

Organism: Bos taurus
Category: Metabolic

Summary
A triglyceride (TG, triacylglycerol, TAG, or triacylglyceride) is an ester derived from glycerol and three fatty acids. Triglycerides are the main constituents of body fat in humans and other animals, as well as vegetable fat. They are also present in the blood to enable the bidirectional transference of adipose fat and blood glucose from the liver, and are a major component of human skin oils (Wikipedia). De novo biosynthesis of triglycerides is also known as the phosphatidic acid pathway, and it is mainly associated with the liver and adipose tissue. All membrane-localized enzymes are coloured dark green in the image. First, dihydroxyacetone phosphate (or glycerone phosphate) from glycolysis is used by the cytosolic enzyme glycerol-3-phosphate dehydrogenase [NAD(+)] to synthesize sn-glycerol 3-phosphate. Second, the mitochondrial outer membrane enzyme glycerol-3-phosphate acyltransferase esterifies an acyl-group to the sn-1 position of sn-glycerol 3-phosphate to form 1-acyl-sn-glycerol 3-phosphate (lysophosphatidic acid or LPA). The next three steps are localized to the endoplasmic reticulum membrane. The enzyme 1-acyl-sn-glycerol-3-phosphate acyltransferase converts LPA into phosphatidic acid (1,2-diacyl-sn-glycerol 3-phosphate) by esterifying an acyl-group to the sn-2 position of the glycerol backbone. Next, magnesium-dependent phosphatidate phosphatase catalyzes the conversion of phosphatidic acid into diacylglycerol. Last, the enzyme diacylglycerol O-acyltransferase synthesizes triacylglycerol from diacylglycerol and a fatty acyl-CoA.

Reactions
1. NADH + Dihydroxyacetone phosphate + Hydrogen Ion => NAD + Glycerol 3-phosphate; enzyme: Glycerol-3-phosphate dehydrogenase [NAD(+)], cytoplasmic (GPD1)
2. Pentadecanoyl-CoA + Glycerol 3-phosphate => Coenzyme A + LPA(15:0/0:0); enzyme: Dihydroxyacetone phosphate acyltransferase (GNPAT)
3. Transport: LPA(15:0/0:0) [Mitochondrial Outer Membrane] => LPA(15:0/0:0) [Endoplasmic Reticulum Membrane]
4. Dihomo-gamma-Linolenoyl-CoA + LPA(15:0/0:0) => Coenzyme A + PA(15:0/20:3(8Z,11Z,14Z)); enzyme: 1-acyl-sn-glycerol-3-phosphate acyltransferase alpha (AGPAT1)
5. PA(15:0/20:3(8Z,11Z,14Z)) + Water => DG(15:0/20:3(8Z,11Z,14Z)/0:0) + Phosphate; enzyme: Lipin 1 (LPIN1)
6. DG(15:0/20:3(8Z,11Z,14Z)/0:0) + Erucoyl-CoA => Coenzyme A + TG(15:0/20:3(8Z,11Z,14Z)/22:1(13Z)); enzyme: Diacylglycerol O-acyltransferase 1 (DGAT1)

Linked pathways
Glycolysis via Dihydroxyacetone phosphate

Proteins
Glycerol-3-phosphate dehydrogenase [NAD(+)], cytoplasmic (GPD1, Q5EA88); Dihydroxyacetone phosphate acyltransferase (GNPAT, A4IF87); Lipin 1 (LPIN1, E1BPE8); Diacylglycerol O-acyltransferase 1 (DGAT1, Q8MK44); 1-acyl-sn-glycerol-3-phosphate acyltransferase alpha (AGPAT1, Q95JH2)

Metabolites
Coenzyme A; DG(15:0/20:3(8Z,11Z,14Z)/0:0); Dihomo-gamma-Linolenoyl-CoA; Dihydroxyacetone phosphate; Erucoyl-CoA; Glycerol 3-phosphate; Hydrogen Ion; LPA(15:0/0:0); NAD; NADH; PA(15:0/20:3(8Z,11Z,14Z)); Pentadecanoyl-CoA; Phosphate; TG(15:0/20:3(8Z,11Z,14Z)/22:1(13Z)); Water